NAD Metabolism in an organism or community that the file does not name
Subsystem of BC07LN_62 (blhansen/GEM_method_review), a genome-scale metabolic model of an organism or community that the file does not name. It holds 5 reactions and 4 genes.
The model file names no subsystems; reactions are grouped by the subsystem or pathway that their identifiers have in BiGG, VMH, KEGG or MetaCyc, so a group may be only a fragment of its pathway.

- phosphate + N-ribosylnicotinamide <-> H+ + nicotinamide + alpha-D-ribose 1-phosphate(2-) in the cytoplasm. purine-nucleoside phosphorylase (EC 2.4.2, 2.4.2.1), encoded by HGNC:7892.
- H+ + nicotinamide + 5-O-phosphonato-alpha-D-ribofuranosyl diphosphate(5-) -> NMN(-) + diphosphate(3-) in the cytoplasm. NMN synthetase (EC 2.4.2.12), encoded by HGNC:30092.
- nicotinate D-ribonucleotide(2-) + diphosphate(3-) <-> H+ + nicotinic acid + 5-O-phosphonato-alpha-D-ribofuranosyl diphosphate(5-) in the cytoplasm. Nicotinate D-ribonucleotide:pyrophosphate phosphoribosyltransferase Nicotinate and nicotinamide metabolism EC:2.4.2.11, encoded by HGNC:30450 or HGNC:9755.
- H+ + nicotinic acid + alpha-D-ribose 1-phosphate(2-) -> D-ribosylnicotinate + phosphate in the cytoplasm. nucleotide phosphatase (EC 2.4.2.1), encoded by HGNC:7892.
- ATP(4-) + D-ribosylnicotinate -> ADP(3-) + H+ + nicotinate D-ribonucleotide(2-) in the cytoplasm. Nicotinate D-ribonucleotide synthase (ATP) (EC 2.7.1.173), no gene assigned.